AGORA2 Helicobacter pylori Hp P 3: Beta-alanine metabolism
Organism: Helicobacter pylori Hp P 3
3 reactions and 4 genes.
Reactions are grouped by the subsystem they have in other AGORA2 strains.

reaction | equation | compartment | EC | gene rule | PMID
ABUTD: Aminobutyraldehyde Dehydrogenase | 4-Aminobutanal + H2O + NAD+ → 4-Aminobutanoate + 2 H+ + NADH | cytoplasm | 1.2.1.-, 1.2.1.19, 1.2.1.3 | WP_000860970.1 or AYS23_RS06265 | -
ASP1DC: Aspartate 1-Decarboxylase | L-aspartate + H+ → beta-alanine + CO2 | cytoplasm | 4.1.1.11, 4.1.1.15 | 992074.3.120.peg | -
BAMHH: beta-Alanyl-N(pai)-methyl-L-histidine hydrolase | Anserine + H2O ⇌ 3-Methylhistidine + beta-alanine | cytoplasm | - | AYS23_RS02460 | -